AGORA2 Vibrio sinaloensis AD032: genome-scale metabolic model of Vibrio sinaloensis AD032 (version 2.01)
AGORA2 reconstructs the metabolism of human-associated microbes: drafts from KBase/ModelSEED refined with the DEMETER pipeline (Heinken et al. 2023, PMID 36658342).

The model has 1510 reactions, 1273 metabolites and 728 genes. Metabolites by compartment: cytosol 999, extracellular space 137, periplasm 137.

Subsystems (reactions, genes):
- Transport, periplasmatic: 292, 0
- Glycerophospholipid metabolism: 181, 24
- Exchange/demand reaction: 145, 102
- Fatty acid synthesis: 110, 16
- Nucleotide interconversion: 61, 40
- Valine, leucine, and isoleucine metabolism: 39, 30
- Glycolysis/gluconeogenesis: 33, 38
- Cell wall biosynthesis: 31, 18
- Lipopolysaccharide biosynthesis: 31, 17
- Arginine and proline metabolism: 25, 25
- Glycine, serine, alanine, and threonine metabolism: 25, 29
- Citric acid cycle: 23, 24
- Pyrimidine synthesis: 23, 22
- Ubiquinone and other terpenoid-quinone biosynthesis: 22, 14
- Folate metabolism: 22, 17
- Pentose phosphate pathway: 22, 14
- Methionine and cysteine metabolism: 21, 18
- Pyruvate metabolism: 20, 28
- Peptide metabolism: 18, 6
- Reactions with no subsystem: 18, 12
- Aminosugar metabolism: 16, 20
- Starch and sucrose metabolism: 16, 11
- NAD metabolism: 16, 17
- Vitamin B12 metabolism: 15, 13
- Histidine metabolism: 15, 14
- Terpenoid backbone biosynthesis: 15, 9
- Purine synthesis: 13, 13
- Phenylalanine metabolism: 13, 15
- Vitamin B2 metabolism: 12, 13
- CoA synthesis: 11, 10
- Alanine and aspartate metabolism: 11, 14
- Glyoxylate and dicarboxylate metabolism: 10, 8
- Vitamin B6 metabolism: 10, 9
- Propanoate metabolism: 10, 14
- Tryptophan metabolism: 10, 11
- Pyrimidine catabolism: 10, 8
- Purine catabolism: 9, 10
- Glutamate metabolism: 9, 11
- Heme synthesis: 9, 9
- Fatty acid oxidation: 8, 8
- Thiamine metabolism: 8, 8
- Tyrosine metabolism: 7, 7
- Lysine metabolism: 7, 6
- Fructose and mannose metabolism: 7, 6
- Unassigned: 6, 8
- Butanoate metabolism: 5, 6
- Urea cycle: 5, 9
- Biotin metabolism: 5, 7
- Glutathione metabolism: 5, 10
- Sulfur metabolism: 5, 7
- Beta-alanine metabolism: 4, 3
- Nucleotide salvage pathway: 4, 4
- Tetrahydrobiopterin metabolism: 4, 3
- Cholesterol metabolism: 4, 3
- Galactose metabolism: 4, 3
- Plant polysaccharide degradation: 4, 3
- Pentose and glucuronate interconversions: 3, 3
- Inositol phosphate metabolism: 3, 1
- ROS detoxification: 3, 7
- Nucleotide sugar metabolism: 2, 3
- tRNA Charging: 2, 2
- Nitrogen metabolism: 2, 1
- Others: 2, 3
- Carbon fixation pathways in prokaryotes: 1, 2
- Aminobenzoate degradation: 1, 1
- Miscellaneous: 1, 2
- Biosynthesis of siderophore group nonribosomal peptides: 1, 1
- Squalene and cholesterol synthesis: 1, 1
- Benzoate degradation: 1, 1
- Oxidative phosphorylation: 1, 3
- Lipoate metabolism: 1, 1
- Drug metabolism: 1, 0